E_rectale_ATCC33656 (cumbof/muODE): 3-methylbutanol biosynthesis (engineered)
Organism: an organism or community that the file does not name
28 reactions and 9 genes.

1. Ethanol:NAD+ oxidoreductase (rxn00543_c0), EC 1.1.1.1
   NAD + Ethanol <=> H+ + NADH + Acetaldehyde  (cytosol)
   Genes: NC_012781_1_1973 or NC_012781_1_86 or NC_012781_1_946

2. (2R,3S)-3-methylmalate:NAD+ oxidoreductase (rxn00735_c0), EC 1.1.1.85
   NAD + D-erythro-3-Methylmalate => CO2 + NADH + 2-Oxobutyrate  (cytosol)
   Genes: NC_012781_1_1656

3. Glycerol:NAD+ oxidoreductase (rxn00763_c0), EC 1.1.1.21
   NAD + Glycerol <=> H+ + NADH + D-Glyceraldehyde  (cytosol)
   Genes: NC_012781_1_1973 or NC_012781_1_2208 or NC_012781_1_3064 or NC_012781_1_86 or NC_012781_1_946

4. acetyl-CoA:3-methyl-2-oxobutanoate C-acetyltransferase (thioester-hydrolysing, carboxymethyl-forming) (rxn00902_c0), EC 2.3.3.13
   H2O + Acetyl-CoA + 3-Methyl-2-oxobutanoate => H+ + CoA + 2-Isopropylmalate  (cytosol)
   Genes: NC_012781_1_2063

5. 2-Isopropylmalate hydro-lyase (rxn02789_c0), EC 4.2.1.33
   2-Isopropylmalate <=> H2O + 2-Isopropylmaleate  (cytosol)
   Genes: NC_012781_1_1762 and NC_012781_1_1763

6. 3-Isopropylmalate hydro-lyase (rxn02811_c0), EC 4.2.1.33
   3-Isopropylmalate <=> H2O + 2-Isopropylmaleate  (cytosol)
   Genes: NC_012781_1_1762 and NC_012781_1_1763

7. 3-isopropylmalate dehydratase (rxn12193_c0), EC 4.2.1.33
   2-Isopropylmalate <=> 3-Isopropylmalate  (cytosol)
   Genes: NC_012781_1_1762 and NC_012781_1_1763

8. 3-Isopropylmalate:NAD+ oxidoreductase (rxn03062_c0), EC 1.1.1.85
   NAD + 3-Isopropylmalate <=> H+ + NADH + 2-isopropyl-3-oxosuccinate  (cytosol)
   Genes: NC_012781_1_1656

9. 2-Oxo-4-methyl-3-carboxypentanoate decarboxylation (rxn01208_c0), EC 1.1.1.85
   H+ + 2-isopropyl-3-oxosuccinate => CO2 + 4MOP  (cytosol)

10. 4-Methyl-2-oxopentanoate decarboxylase (rxn13209_c0), EC 4.1.1.72
   H+ + 4MOP => CO2 + 3-Methylbutanal  (cytosol)

11. 3-Methylbutanol:NAD(P) oxidoreductase (rxn03955_c0), EC 1.1.1.1
   NAD + Isoamyl alcohol <=> H+ + NADH + 3-Methylbutanal  (cytosol)
   Genes: NC_012781_1_1973 or NC_012781_1_86 or NC_012781_1_946

12. 3-isopropylmalate dehydrogenase (rxn11245_c0), EC 1.1.1.85
   NAD + 3-Isopropylmalate => CO2 + NADH + 4MOP  (cytosol)
   Genes: NC_012781_1_1656

13. Retinol:NAD+ oxidoreductase (rxn01530_c0), EC 1.1.1.1
   NAD + Retinol <=> H+ + NADH + Retinal  (cytosol)
   Genes: NC_012781_1_1973 or NC_012781_1_86 or NC_012781_1_946

14. (R)-Mevalonate:NAD+ oxidoreductase (rxn01608_c0), EC 1.1.1.1
   NADH + Mevaldate => NAD + Mevalonic acid  (cytosol)
   Genes: NC_012781_1_1973 or NC_012781_1_86 or NC_012781_1_946

15. Propane-1,3-diol:NAD+ 1-oxidoreductase (rxn01710_c0), EC 1.1.1.1
   H+ + NADH + Propanal <=> NAD + Optal  (cytosol)
   Genes: NC_012781_1_1973 or NC_012781_1_86 or NC_012781_1_946

16. Phenylethylalcohol:NAD+ oxidoreductase (rxn01902_c0), EC 1.1.1.1
   NAD + 2-phenylethanol <=> H+ + NADH + alpha-Tolualdehyde  (cytosol)
   Genes: NC_012781_1_1973 or NC_012781_1_86 or NC_012781_1_946

17. (3S)-3-Methyl-2-oxopentanoate carboxy-lyase (rxn02748_c0), EC 4.1.1.72
   H+ + 3MOP => CO2 + 2-Methylbutanal  (cytosol)

18. 4-Hydroxyphenylethanol:NAD+ oxidoreductase (rxn02996_c0), EC 1.1.1.1
   NAD + Tyrosol <=> H+ + NADH + 4-Hydroxyphenylacetaldehyde  (cytosol)
   Genes: NC_012781_1_1973 or NC_012781_1_86 or NC_012781_1_946

19. rxn03282 (rxn03282_c0), EC 1.1.1.1
   NAD + 5beta-Cholestane-3alpha,7alpha,26-triol <=> H+ + NADH + 3alpha,7alpha-Dihydroxy-5beta-cholestan-26-al  (cytosol)
   Genes: NC_012781_1_1973 or NC_012781_1_86 or NC_012781_1_946

20. 3,4-Dihydroxyphenylethyleneglycol:NAD+ oxidoreductase (rxn03333_c0), EC 1.1.1.1
   NAD + 3,4-Dihydroxyphenylethyleneglycol <=> H+ + NADH + 3,4-Dihydroxymandelaldehyde  (cytosol)
   Genes: NC_012781_1_1973 or NC_012781_1_86 or NC_012781_1_946

21. 1-hydroxymethylnaphthalene:NAD+ oxidoreductase (rxn04726_c0), EC 1.1.1.1
   NAD + 1-Naphthalenemethanol <=> H+ + NADH + 1-Naphthaldehyde  (cytosol)
   Genes: NC_012781_1_1973 or NC_012781_1_86 or NC_012781_1_946

22. (2-naphthyl)methanol:NAD+ oxidoreductase (rxn04736_c0), EC 1.1.1.1
   NAD + (2-Naphthyl)methanol <=> H+ + NADH + 2-Naphthaldehyde  (cytosol)
   Genes: NC_012781_1_1973 or NC_012781_1_86 or NC_012781_1_946

23. Trichloroethanol:NAD+ oxidoreductase (rxn04908_c0), EC 1.1.1.1
   H+ + NADH + Chloral hydrate => H2O + NAD + Trichloroethanol  (cytosol)
   Genes: NC_012781_1_1973 or NC_012781_1_86 or NC_012781_1_946

24. alcophosphamide:NAD+ oxidoreductase (rxn11809_c0), EC 1.1.1.1
   H+ + NADH + Aldophosphamide <=> NAD + Alcophosphamide  (cytosol)
   Genes: NC_012781_1_1973 or NC_012781_1_86 or NC_012781_1_946

25. 2-phenyl-1,3-propanediol monocarbamate:NAD+ oxidoreductase (rxn11834_c0), EC 1.1.1.1
   NAD + 2-Phenyl-1,3-propanediol monocarbamate <=> H+ + NADH + 3-Carbamoyl-2-phenylpropionaldehyde  (cytosol)
   Genes: NC_012781_1_1973 or NC_012781_1_86 or NC_012781_1_946

26. 4-hydroxy-5-phenyltetrahydro-1,3-oxazin-2-one:NAD+ oxidoreductase (rxn11838_c0), EC 1.1.1.1
   NAD + 4-Hydroxy-5-phenyltetrahydro-1,3-oxazin-2-one <=> H+ + NADH + 5-Phenyl-1,3-oxazinane-2,4-dione  (cytosol)
   Genes: NC_012781_1_1973 or NC_012781_1_86 or NC_012781_1_946

27. trans-3-Chloro-2-propene-1-ol:NAD+ oxidoreductase (rxn14054_c0), EC 1.1.1.1
   NAD + trans-3-Chloro-2-propene-1-ol <=> H+ + NADH + 3-Chloroallyl aldehyde  (cytosol)
   Genes: NC_012781_1_1973 or NC_012781_1_86 or NC_012781_1_946

28. cis-3-Chloro-2-propene-1-ol:NAD+ oxidoreductase (rxn14089_c0), EC 1.1.1.1
   NAD + cis-3-Chloro-2-propene-1-ol <=> H+ + NADH + cis-3-Chloroallyl aldehyde  (cytosol)
   Genes: NC_012781_1_1973 or NC_012781_1_86 or NC_012781_1_946